One subsystem of model_glucose_xylose (bioasp/seed2lp), a genome-scale metabolic model of Escherichia coli str. K-12 substr. MG1655: 19 reactions and 20 genes.
The model file names no subsystems; reactions are grouped by the subsystem or pathway that their identifiers have in BiGG, VMH, KEGG or MetaCyc, so a group may be only a fragment of its pathway.

1. Aspartate kinase, EC 2.7.2.4
   L-Aspartate + ATP ⇌ 4-Phospho-L-aspartate + ADP  (cytosol)
   Genes: thrA or metL or lysC

2. Aspartate-semialdehyde dehydrogenase, EC 1.2.1.11
   L-Aspartate 4-semialdehyde + NADP+ + Phosphate ⇌ 4-Phospho-L-aspartate + H+ + NADPH  (cytosol)
   Genes: asd

3. L-allo-threonine dehydrogenase, EC 1.1.1.381
   L-Allo-threonine + NADP+ ⇌ L-2-Amino-3-oxobutanoate + H+ + NADPH  (cytosol)
   Genes: ydfG

4. L-2-amino-3-oxobutanoate decarboxylation (spontaneous), EC 1.1.1.381
   L-2-Amino-3-oxobutanoate + H+ → Aminoacetone + CO2  (cytosol)
   Genes: none (spontaneous)

5. Aminopropanol dehydrogenase reversible, EC 2.3.1.37, 1.1.1.75
   Aminoacetone + H+ + NADH ⇌ 1-Aminopropan-2-ol + NAD+  (cytosol)
   Genes: gldA

6. Homoserine dehydrogenase (NADPH), EC 1.1.1.3
   L-Homoserine + NADP+ ⇌ L-Aspartate 4-semialdehyde + H+ + NADPH  (cytosol)
   Genes: metL or thrA

7. Dihydrodipicolinate synthase
   L-Aspartate 4-semialdehyde + Pyruvate → 2,3-Dihydrodipicolinate + 2 H2O + H+  (cytosol)
   Genes: dapA

8. Dihydrodipicolinate reductase (NADPH), EC 1.3.1.26
   2,3-Dihydrodipicolinate + H+ + NADPH → NADP+ + 2,3,4,5-Tetrahydrodipicolinate  (cytosol)
   Genes: dapB

9. Tetrahydrodipicolinate succinylase, EC 2.3.1.117
   H2O + Succinyl-CoA + 2,3,4,5-Tetrahydrodipicolinate → CoA + N-Succinyl-2-L-amino-6-oxoheptanedioate  (cytosol)
   Genes: dapD

10. Succinyldiaminopimelate transaminase, EC 2.6.1.17
   2-Oxoglutarate + N-Succinyl-LL-2,6-diaminoheptanedioate ⇌ L-Glutamate + N-Succinyl-2-L-amino-6-oxoheptanedioate  (cytosol)
   Genes: argD

11. Homoserine kinase, EC 2.7.1.39
   ATP + L-Homoserine → ADP + H+ + O-Phospho-L-homoserine  (cytosol)
   Genes: thrB

12. Threonine synthase, EC 4.2.3.1
   H2O + O-Phospho-L-homoserine → Phosphate + L-Threonine  (cytosol)
   Genes: thrC

13. Threonine aldolase, EC 4.1.2.5, 4.1.2.48
   L-Threonine → Acetaldehyde + Glycine  (cytosol)
   Genes: glyA or ltaE

14. Succinyl-diaminopimelate desuccinylase, EC 3.5.1.18
   H2O + N-Succinyl-LL-2,6-diaminoheptanedioate → LL-2,6-Diaminoheptanedioate + Succinate  (cytosol)
   Genes: dapE

15. Diaminopimelate epimerase, EC 5.1.1.7
   LL-2,6-Diaminoheptanedioate ⇌ Meso-2,6-Diaminoheptanedioate  (cytosol)
   Genes: dapF

16. Diaminopimelate decarboxylase, EC 4.1.1.20
   Meso-2,6-Diaminoheptanedioate + H+ → CO2 + L-Lysine  (cytosol)
   Genes: lysA

17. Lysine decarboxylase, EC 4.1.1.18
   H+ + L-Lysine → 1,5-Diaminopentane + CO2  (cytosol)
   Genes: ldcC or cadA

18. Phospho-L-threonine phosphatase (periplasmic), EC 3.1.3
   H2O + L-Threonine O-3-phosphate → Phosphate + L-Threonine  (periplasm)
   Genes: aphA

19. L-allo-Threonine Aldolase
   L-Allo-threonine → Acetaldehyde + Glycine  (cytosol)
   Genes: glyA or ltaE

Subsystem: Threonine and Lysine Metabolism